One subsystem of LPlantarum (Anna-cell/mimeco), a genome-scale metabolic model of an organism or community that the file does not name: 12 reactions and 6 genes.

1. L-Tryptophan:2-oxoglutarate aminotransferase, EC 2.6.1.1, 2.6.1.57, 2.6.1.27
   2-Oxoglutarate + L-Tryptophan ⇌ L-Glutamate + Indolepyruvate  (cytosol)
   Genes: WP_003642620.1 or WP_003643296.1 or WP_016511714.1 or WP_025015639.1

2. 5-Hydroxy-L-tryptophan:2-oxoglutarate aminotransferase, EC 2.6.1.1, 2.6.1.57, 2.6.1.27
   2-Oxoglutarate + 5-Hydroxy-L-tryptophan ⇌ L-Glutamate + 5-Hydroxyindolepyruvate  (cytosol)
   Genes: WP_003642620.1 or WP_003643296.1 or WP_016511714.1 or WP_025015639.1

3. Indolelactate:NAD+ oxidoreductase, EC 1.1.1.110, 1.1.1.222
   NAD + Indolelactate ⇌ H+ + NADH + Indolepyruvate  (cytosol)
   Genes: WP_003640741.1 or WP_003641121.1

4. Phenyllactate:NAD+ oxidoreductase, EC 1.1.1.110, 1.1.1.222
   NAD + PLCT ⇌ H+ + NADH + Phenylpyruvate  (cytosol)
   Genes: WP_003640741.1 or WP_003641121.1

5. Phenyllactate:NADP+ oxidoreductase, EC 1.1.1.110, 1.1.1.222
   NADP + PLCT ⇌ H+ + NADPH + Phenylpyruvate  (cytosol)
   Genes: WP_003640741.1 or WP_003641121.1

6. 4-hydroxyphenyllactate:NAD+ oxidoreductase, EC 1.1.1.110, 1.1.1.222
   NAD + HPL ⇌ H+ + NADH + p-hydroxyphenylpyruvate  (cytosol)
   Genes: WP_003640741.1 or WP_003641121.1

7. (R)-3-(4-hydroxyphenyl)lactate:NAD+ 2-oxidoreductase, EC 1.1.1.110, 1.1.1.222
   NAD + (R)-3-(4-Hydroxyphenyl)lactate ⇌ H+ + NADH + p-hydroxyphenylpyruvate  (cytosol)
   Genes: WP_003640741.1 or WP_003641121.1

8. 4-Hydroxyphenyllactate:NADP+ oxidoreductase, EC 1.1.1.110, 1.1.1.222
   NADP + HPL ⇌ H+ + NADPH + p-hydroxyphenylpyruvate  (cytosol)
   Genes: WP_003640741.1 or WP_003641121.1

9. (R)-3-(4-hydroxyphenyl)lactate:NADP+ 2-oxidoreductase, EC 1.1.1.110, 1.1.1.222
   NADP + (R)-3-(4-Hydroxyphenyl)lactate ⇌ H+ + NADPH + p-hydroxyphenylpyruvate  (cytosol)
   Genes: WP_003640741.1 or WP_003641121.1

10. (E)-cinnamoyl-CoA:(R)-phenyllactate CoA-transferase, EC 2.8.3.17
   H+ + PLCT + Cinnamoyl-CoA → (E)-Cinnamate + (R)-Phenyllactyl-CoA  (cytosol)

11. 3-(aryl)acryloyl-CoA:(R)-3-(aryl)lactate CoA-transferase, EC 2.8.3.17
   Indolelactate + (E)-3-(indol-3-yl)acryloyl-CoA ⇌ (R)-3-(indol-3-yl)lactoyl-CoA + (2E)-3-(1H-indol-3-yl)prop-2-enoate  (cytosol)

12. 3-(aryl)acryloyl-CoA:(R)-3-(aryl)lactate CoA-transferase, EC 2.8.3.17
   4-Coumaroyl-CoA + (R)-3-(4-Hydroxyphenyl)lactate ⇌ 4-Coumarate + (2R)-2-hydroxy-3-(4-hydroxyphenyl)propanoyl-CoA  (cytosol)

Subsystem: PWY-8017-2